One subsystem of AGORA2 Staphylococcus aureus subsp aureus CIG1524, a genome-scale metabolic model of Staphylococcus aureus subsp aureus CIG1524, version 2.01: 5 reactions and 7 genes.

reaction | equation | compartment | EC | gene rule | PMID
Acetoacetyl Coenzyme A:Acetate Coa-Transferase | Acetoacetate + ATP + CoA -> Acetoacetyl-CoA + AMP + Diphosphate | cytosol | 6.2.1.16 | unknown gene and (DH38_RS09300 or DH38_RS07635 or DH38_RS07410) | -
2-Oxobutanoate formate lyase | 2-Oxobutanoate + CoA -> Formate + Propanoyl-CoA | cytosol | 2.3.1.54 | DH38_RS07590 | -
Phosphate acetyltransferase | phosphate + Propanoyl-CoA -> CoA + Propanoyl phosphate | cytosol | 2.3.1.8 | DH38_RS09365 | -
Propionate kinase | ADP + Propanoyl phosphate <-> ATP + Propionate | cytosol | 2.7.2.1 | DH38_RS14350 | -
Acetate Coenzyme A Ligase (ADP-Forming) | ATP + CoA + Propionate -> ADP + phosphate + Propanoyl-CoA | cytosol | 6.2.1.13 | DH38_RS14460 and unknown gene | -

Subsystem: Propanoate metabolism